Path2Models BMID000000142806: Propanoate metabolism
Organism: Sinorhizobium meliloti 2011
21 reactions and 31 genes.
The model assigns no subsystems; reactions are grouped by the KEGG pathway of their KEGG reaction, so a group may be only a fragment of its pathway. Arrows are two-way because the pipeline did not curate directions.

1. Acetyl-CoA:acetyl-CoA C-acetyltransferase (MNXR341_i), EC 2.3.1.16, 2.3.1.9
   CoA + acetoacetyl-CoA(4-) <-> 2 acetyl-CoA(4-)  (intracellular)
   Genes: SM2011_a1450 or SM2011_c00262 or SM2011_c00966 or SM2011_c02228 or SM2011_c03879

2. malonyl-CoA carboxy-lyase (acetyl-CoA-forming) (MNXR3439_i), EC 4.1.1.9
   H(+) + malonyl-CoA(5-) <-> CO(2) + acetyl-CoA(4-)  (intracellular)
   Genes: SM2011_a0151

3. 3-Oxopropanoate:NAD+ oxidoreductase (decarboxylating, CoA-acetylating) (MNXR3607_i), EC 1.2.1.-, 1.2.1.18, 1.2.1.27
   CoA + 3-oxopropanoate + NAD(+) <-> NADH(2-) + CO(2) + acetyl-CoA(4-)  (intracellular)
   Genes: SM2011_c00781

4. 3-Oxopropanoate:NADP+ oxidoreductase (decarboxylating, CoA-acetylating) (MNXR5704_i), EC 1.2.1.-, 1.2.1.18
   CO(2) + acetyl-CoA(4-) + NADPH <-> CoA + 3-oxopropanoate + NADP(+)  (intracellular)
   Genes: SM2011_c00781

5. L-Alanine:3-oxopropanoate aminotransferase (MNXR738_i), EC 2.6.1.18
   3-oxopropanoate + L-alanine zwitterion <-> beta-alanine zwitterion + pyruvate  (intracellular)
   Genes: SM2011_c01534 or SM2011_c04388 or SM2011_b21186 or SM2011_c02413

6. beta-alanine:2-oxoglutarate aminotransferase (MNXR32735_i), EC 2.6.1.19, 2.6.1.55
   3-oxopropanoate + L-glutamate <-> beta-alanine zwitterion + 2-oxoglutarate  (intracellular)
   Genes: SM2011_b21186 or SM2011_c02413 or SM2011_c01534 or SM2011_c04388

7. 3-oxopropanoate:NADP+ oxidoreductase (CoA-malonylating) (MNXR8994_i), EC 1.2.1.-, 1.2.1.18, 1.2.1.75
   H(+) + malonyl-CoA(5-) + NADPH <-> CoA + 3-oxopropanoate + NADP(+)  (intracellular)
   Genes: SM2011_c00781

8. Acetyl-CoA:carbon-dioxide ligase (ADP-forming) (MNXR358_i), EC 6.4.1.2
   H(+) + malonyl-CoA(5-) + ADP + phosphate <-> acetyl-CoA(4-) + ATP + bicarbonate  (intracellular)
   Genes: SM2011_c00690 or SM2011_c01344 or SM2011_c01345 or SM2011_c02764

9. Propanoyl-CoA:carbon-dioxide ligase (ADP-forming) (MNXR4384_i), EC 6.4.1.3
   H(+) + (S)-methylmalonyl-CoA(5-) + ADP + phosphate <-> ATP + bicarbonate + propionyl-CoA(4-)  (intracellular)
   Genes: SM2011_b20755 or SM2011_b20756

10. (S)-Methylmalonate semialdehyde:NAD+ oxidoreductase (CoA-propanoylating) (MNXR3609_i), EC 1.2.1.27
   CoA + NAD(+) + (S)-methylmalonate semialdehyde <-> NADH(2-) + CO(2) + propionyl-CoA(4-)  (intracellular)
   Genes: SM2011_c00781

11. 3-Oxopropanoate:NAD+ oxidoreductase (decarboxylating, CoA-acetylating) (MNXR15324_i), EC 1.2.1.18
   H(+) + NADH(2-) + (R)-methylmalonyl-CoA(5-) <-> CoA + NAD(+) + (S)-methylmalonate semialdehyde  (intracellular)
   Genes: SM2011_c00781

12. propanoyl-CoA:phosphate propanoyltransferase (MNXR4501_i), EC 2.3.1.8, 2.3.1.n10
   CoA + propanoyl phosphate <-> propionyl-CoA(4-) + phosphate  (intracellular)
   Genes: SM2011_b21532

13. Propionyladenylate:CoA propionyltransferase (MNXR5630_i), EC 6.2.1.1, 6.2.1.17
   H(+) + AMP + propionyl-CoA(4-) <-> CoA + propanoyl-AMP(1-)  (intracellular)
   Genes: SM2011_c04095 or SM2011_c00741 or SM2011_c04093

14. ATP:propanoate adenylyltransferase (MNXR5887_i), EC 2.8.3.1, 6.2.1.1, 6.2.1.17
   H(+) + ATP + propionate <-> diphosphate(3-) + propanoyl-AMP(1-)  (intracellular)
   Genes: SM2011_c04095 or SM2011_c00741 or SM2011_c04093

15. 3-Hydroxypropionyl-CoA hydro-lyase (MNXR4458_i), EC 4.2.1.116, 4.2.1.17
   H2O + acryloyl-CoA(4-) <-> 3-hydroxypropanoyl-CoA(4-)  (intracellular)
   Genes: SM2011_b20752 or SM2011_c01153 or SM2011_c02227

16. glycerone-phosphate phosphate-lyase (methylglyoxal-forming) (MNXR3520_i), EC 4.2.3.3
   methylglyoxal + phosphate <-> glycerone phosphate  (intracellular)
   Genes: SM2011_c02834

17. ATP:propanoate phosphotransferase (MNXR4375_i), EC 2.7.2.1, 2.7.2.15
   ATP + propionate <-> propanoyl phosphate + ADP  (intracellular)
   Genes: SM2011_b21184

18. Succinate:CoA ligase (ADP-forming) (MNXR4958_i), EC 6.2.1.4, 6.2.1.5
   ADP + phosphate + succinyl-CoA(5-) <-> CoA + succinate(2-) + ATP  (intracellular)
   Genes: SM2011_c02480 or SM2011_c02481

19. Succinate:CoA ligase (GDP-forming) (MNXR55927_i), EC 6.2.1.4
   H(+) + CoA + succinate(2-) + GTP <-> GDP(2-) + phosphate + succinyl-CoA(5-)  (intracellular)
   Genes: SM2011_c02480 or SM2011_c02481

20. (R)-Methylmalonyl-CoA CoA-carbonylmutase (MNXR3604_i), EC 5.4.99.2
   succinyl-CoA(5-) <-> (R)-methylmalonyl-CoA(5-)  (intracellular)
   Genes: SM2011_b20757

21. Methylmalonyl-CoA epimerase (MNXR3601_i), EC 5.1.99.1
   (R)-methylmalonyl-CoA(5-) <-> (S)-methylmalonyl-CoA(5-)  (intracellular)
   Genes: SM2011_c01550 or SM2011_c01930

Genes: SM2011_c02480, SM2011_c02481, SM2011_a1450, SM2011_c00262, SM2011_c00966, SM2011_c02228, SM2011_c03879, SM2011_b20757, SM2011_c01550, SM2011_c01930, SM2011_b20755, SM2011_b20756, SM2011_c00781, SM2011_b20752, SM2011_c01153, SM2011_c02227, SM2011_a0151, SM2011_c01534, SM2011_c04388, SM2011_b21186, SM2011_c02413, SM2011_c02834, SM2011_c00690, SM2011_c01344, SM2011_c01345, SM2011_c02764, SM2011_b21532, SM2011_c04095, SM2011_c00741, SM2011_c04093, SM2011_b21184